One subsystem of AGORA2 Blautia torques ERR1022325, a genome-scale metabolic model of Blautia torques ERR1022325, version 2.01: 21 reactions and 16 genes.

reaction | equation | compartment | EC | gene rule | PMID
(R)-2,3-Dihydroxy-3-methylpentanoate:NADP+ oxidoreductase | (R)-2,3-Dihydroxy-3-methylpentanoate + NADP+ <=> (R)-3-Hydroxy-3-methyl-2-oxopentanoate + H+ + NADPH | cytosol | 1.1.1.86 | ERR1022325.contigs.RAST.CDS.1178 | -
(S)-2-Aceto-2-hydroxybutanoate isomerase | (S)-2-Aceto-2-hydroxybutanoate <=> (R)-3-Hydroxy-3-methyl-2-oxopentanoate | cytosol | 1.1.1.86, 5.4.99.3 | ERR1022325.contigs.RAST.CDS.1178 | -
dihydroxy-acid dehydratase (2,3-dihydroxy-3-methylbutanoate) | (R)-2,3-Dihydroxy-3-methylbutanoate => 3-methyl-2-oxobutanoate + H2O | cytosol | 4.2.1.9 | ERR1022325.contigs.RAST.CDS.2211 | -
3-methyl-2-oxobutanoate synthase | 3-Carboxy-3-hydroxy-4-methylpentanoate + CoA + H+ <=> 3-methyl-2-oxobutanoate + Acetyl-CoA + H2O | cytosol | 2.3.3.13, 4.1.3.12 | ERR1022325.contigs.RAST.CDS.172 or ERR1022325.contigs.RAST.CDS.2358 | -
Valine Transaminase | 2-Oxoglutarate + L-valine <=> 3-methyl-2-oxobutanoate + L-glutamate | cytosol | 2.6.1.42, 2.6.1.6 | ERR1022325.contigs.RAST.CDS.827 | -
Isoleucine Transaminase | 2-Oxoglutarate + L-isoleucine <=> 3-methyl-2-oxopentanoate + L-glutamate | cytosol | 2.6.1.42 | ERR1022325.contigs.RAST.CDS.827 | -
2-oxoisovalerate dehydrogenase (acylating; 3-methyl-2-oxopentanoate) | 3-methyl-2-oxopentanoate + CoA + NAD+ => 2-methylbutanoyl-CoA(4-) + CO2 + NADH | cytosol | 1.2.1.25 | - | -
Leucine Transaminase | 2-Oxoglutarate + L-leucine <=> 4-methyl-2-oxopentanoate + L-glutamate | cytosol | 2.6.1.42, 2.6.1.6, 2.6.1.67 | ERR1022325.contigs.RAST.CDS.827 | -
2-oxoisovalerate dehydrogenase (acylating; 4-methyl-2-oxopentaoate) | 4-methyl-2-oxopentanoate + CoA + NAD+ <=> CO2 + Isovaleryl-CoA + NADH | cytosol | 1.2.1.25 | - | -
Dihydroxy-acid dehydratase (2,3-dihydroxy-3-methylpentanoate) | (R)-2,3-Dihydroxy-3-methylpentanoate => 3-methyl-2-oxopentanoate + H2O | cytosol | 4.2.1.9 | ERR1022325.contigs.RAST.CDS.2211 | -
3-isopropylmalate dehydrogenase (EC 1.1.1.85) | 3-Carboxy-2-hydroxy-4-methylpentanoate + NAD+ <=> 3-Carboxy-4-methyl-2-oxopentanoate + H+ + NADH | cytosol | 1.1.1.85 | ERR1022325.contigs.RAST.CDS.2210 | -
3-isopropylmalate dehydratase | 3-Carboxy-2-hydroxy-4-methylpentanoate <=> 2-Isopropylmaleate + H2O | cytosol | 4.2.1.33 | (ERR1022325.contigs.RAST.CDS.674 or ERR1022325.contigs.RAST.CDS.672) or (ERR1022325.contigs.RAST.CDS.675 or ERR1022325.contigs.RAST.CDS.673) or ((ERR1022325.contigs.RAST.CDS.674 or ERR1022325.contigs.RAST.CDS.672) and (ERR1022325.contigs.RAST.CDS.673 or ERR1022325.contigs.RAST.CDS.675)) | -
2-isopropylmalate hydratase | 2-Isopropylmaleate + H2O <=> 3-Carboxy-3-hydroxy-4-methylpentanoate | cytosol | 4.2.1.33 | (ERR1022325.contigs.RAST.CDS.674 or ERR1022325.contigs.RAST.CDS.672) or (ERR1022325.contigs.RAST.CDS.673 or ERR1022325.contigs.RAST.CDS.675) or ((ERR1022325.contigs.RAST.CDS.675 or ERR1022325.contigs.RAST.CDS.673) and (ERR1022325.contigs.RAST.CDS.672 or ERR1022325.contigs.RAST.CDS.674)) | -
ketol-acid reductoisomerase (2,3-dihydroxy-3-methylbutanoate) | (R)-2,3-Dihydroxy-3-methylbutanoate + NADP+ <=> (S)-2-Acetolactate + H+ + NADPH | cytosol | 1.1.1.86 | ERR1022325.contigs.RAST.CDS.1178 | -
2-Acetolactate pyruvate-lyase (carboxylating) | (S)-2-Acetolactate + Thiamine diphosphate <=> Hydroxy ethyl Thiamin diphosphate + Pyruvate | cytosol | 2.2.1.6 | (ERR1022325.contigs.RAST.CDS.2212 or ERR1022325.contigs.RAST.CDS.2464) and (ERR1022325.contigs.RAST.CDS.1177 or ERR1022325.contigs.RAST.CDS.2463) | -
(S)-2-Aceto-2-hydroxybutanoate pyruvate-lyase (carboxylating) | 2-Oxobutanoate + Hydroxy ethyl Thiamin diphosphate <=> (S)-2-Aceto-2-hydroxybutanoate + Thiamine diphosphate | cytosol | 2.2.1.6 | (ERR1022325.contigs.RAST.CDS.1177 or ERR1022325.contigs.RAST.CDS.2463) and (ERR1022325.contigs.RAST.CDS.2464 or ERR1022325.contigs.RAST.CDS.2212) | -
pyruvatethiamin diphosphate acetaldehydetransferase | H+ + Pyruvate + Thiamine diphosphate => CO2 + Hydroxy ethyl Thiamin diphosphate | cytosol | 2.2.1.6 | (ERR1022325.contigs.RAST.CDS.2464 or ERR1022325.contigs.RAST.CDS.2212) and (ERR1022325.contigs.RAST.CDS.2463 or ERR1022325.contigs.RAST.CDS.1177) | -
(S)-2-Acetolactate isomerase | (S)-2-Acetolactate <=> 2-Oxo-3-hydroxyisovalerate | cytosol | 5.4.99.3, 1.1.1.86 | ERR1022325.contigs.RAST.CDS.1178 | -
ketol-acid reductoisomerase (2,3-dihydroxy-3-methylbutanoate) | (R)-2,3-Dihydroxy-3-methylbutanoate + NADP+ <=> 2-Oxo-3-hydroxyisovalerate + H+ + NADPH | cytosol | 1.1.1.86 | ERR1022325.contigs.RAST.CDS.1178 | -
2-Methylacetyl-CoA thiolase | 2-methylacetoacetyl-CoA(4-) + CoA => Acetyl-CoA + Propanoyl-CoA | cytosol | 2.3.1.16 | ERR1022325.contigs.RAST.CDS.379 | -
methylmalonate-semialdehyde dehydrogenase (propanol) | CoA + NAD+ + Propanal => H+ + NADH + Propanoyl-CoA | cytosol | 1.2.1.27 | ERR1022325.contigs.RAST.CDS.1844 | -

Genes: ERR1022325.contigs.RAST.CDS.1178, ERR1022325.contigs.RAST.CDS.172, ERR1022325.contigs.RAST.CDS.2358, ERR1022325.contigs.RAST.CDS.1177, ERR1022325.contigs.RAST.CDS.2463, ERR1022325.contigs.RAST.CDS.2464, ERR1022325.contigs.RAST.CDS.2212, ERR1022325.contigs.RAST.CDS.2211, ERR1022325.contigs.RAST.CDS.827, ERR1022325.contigs.RAST.CDS.2210, ERR1022325.contigs.RAST.CDS.674, ERR1022325.contigs.RAST.CDS.672, ERR1022325.contigs.RAST.CDS.675, ERR1022325.contigs.RAST.CDS.673, ERR1022325.contigs.RAST.CDS.379, ERR1022325.contigs.RAST.CDS.1844

Subsystem: Valine, leucine, and isoleucine metabolism